Pathway: One carbon pool by folate - Flavobacterium psychrophilum FPG3
KEGG pathway fpo00670
Organism: Flavobacterium psychrophilum FPG3 (Prokaryotes > Bacteria > Bacteroidota > Flavobacterium)
The steps and any description are KEGG's general ones. This genome's genes are matched to them by orthology.
Only part of this genome's gene assignments is listed here.
Class: Metabolism > Metabolism of cofactors and vitamins

Methionine degradation (module M00035, complete in this genome):
1. L-Methionine => S-Adenosyl-L-methionine. Orthophosphate + Diphosphate + S-Adenosyl-L-methionine <=> ATP + L-Methionine + H2O (R00177, EC 2.5.1.6). Catalysed by S-adenosylmethionine synthetase: FPG3_01495.
2. S-Adenosyl-L-methionine => S-Adenosyl-L-homocysteine. S-Adenosyl-L-methionine + DNA cytosine <=> S-Adenosyl-L-homocysteine + 5-Methylcytosine in DNA (R04858, EC 2.1.1.37). Catalysed by DNA (cytosine-5)-methyltransferase 1: FPG3_07035, FPG3_07095.
3. S-Adenosyl-L-homocysteine => L-Homocysteine. S-Adenosyl-L-homocysteine + H2O <=> Adenosine + L-Homocysteine (R00192, EC 3.13.2.1). Catalysed by adenosylhomocysteinase: FPG3_01045.
4. L-Serine + L-Homocysteine => L-Cystathionine. L-Serine + L-Homocysteine <=> L-Cystathionine + H2O (R01290, EC 4.2.1.22). Catalysed by cystathionine beta-synthase: FPG3_03505, FPG3_06435.

Further reactions:
Tetrahydrofolate <=> 5,10-Methylenetetrahydrofolate. 5,10-Methylenetetrahydrofolate + Glycine + H2O <=> Tetrahydrofolate + L-Serine (R00945, EC 2.1.2.1). Catalysed by glycine hydroxymethyltransferase: glyA (FPG3_05805).
L-Cystathionine => L-Cysteine. L-Cystathionine + H2O <=> L-Cysteine + Ammonia + 2-Oxobutanoate (R01001, EC 4.4.1.1). Catalysed by cystathionine gamma-lyase: FPG3_01915.
Tetrahydrofolate <=> 5,10-Methylenetetrahydrofolate. [Protein]-S8-aminomethyldihydrolipoyllysine + Tetrahydrofolate <=> Dihydrolipoylprotein + 5,10-Methylenetetrahydrofolate + Ammonia (R04125, EC 2.1.2.10). Catalysed by glycine cleavage system T protein (aminomethyltransferase): FPG3_06280.
5,10-Methenyltetrahydrofolate => Folinic acid. Folinic acid <=> 5,10-Methenyltetrahydrofolate + H2O (R02300, EC 2.1.2.10). Catalysed by glycine cleavage system T protein (aminomethyltransferase): FPG3_06280.
10-Formyltetrahydrofolate <=> Tetrahydrofolate. 10-Formyltetrahydrofolate + 1-(5'-Phosphoribosyl)-5-amino-4-imidazolecarboxamide <=> Tetrahydrofolate + 1-(5'-Phosphoribosyl)-5-formamido-4-imidazolecarboxamide (R04560, EC 2.1.2.3). Catalysed by phosphoribosylaminoimidazolecarboxamide formyltransferase / IMP cyclohydrolase: FPG3_12130.

Other genes on the map:
FPG3_05945: hypothetical protein [K00382; EC 1.8.1.4]
FPG3_09370: dihydrolipoamide dehydrogenase [K00382; EC 1.8.1.4]

Modules complete in this genome:
Methionine degradation (M00035)
Cysteine biosynthesis, homocysteine + serine => cysteine (M00338)
